2015_10_15_model (marichards/methanococcus): Lysine Biosynthesis DAP Pathway
Organism: an organism or community that the file does not name
7 reactions and 6 genes.

1. L-Aspartate-4-semialdehyde hydro-lyase (adding pyruvate and (rxn01644[c0]), EC 4.2.1.52
   L-Aspartate4-semialdehyde + Pyruvate => H+ + 2 H2O + Dihydrodipicolinate  (cytosol)
   Genes: mmp0576

2. 2,3,4,5-Tetrahydrodipicolinate:NADP+ oxidoreductase (rxn02929[c0]), EC 1.3.1.26
   H+ + NADPH + Dihydrodipicolinate => NADP + tetrahydrodipicolinate  (cytosol)
   Genes: mmp0923

3. Acetyl-CoA:L-2,3,4,5-tetrahydrodipicolinate N2-acetyltransferase (rxn03030[c0]), EC 2.3.1.89
   Acetyl-CoA + H2O + tetrahydrodipicolinate => CoA + L-2-Acetamido-6-oxopimelate  (cytosol)
   Genes: mmp0350

4. Acetyl-L,L-diaminopimelate aminotransferase (rxn03086[c0]), EC 2.6.1.-
   L-Glutamate + L-2-Acetamido-6-oxopimelate => 2-Oxoglutarate + N-acetyl-LL-2,6-diaminopimelate  (cytosol)
   Genes: mmp1072

5. N6-Acetyl-LL-2,6-diaminoheptanedioate amidohydrolase (rxn01972[c0]), EC 3.5.1.47
   H2O + N-acetyl-LL-2,6-diaminopimelate => Acetate + LL-2,6-Diaminopimelate  (cytosol)

6. LL-2,6-Diaminoheptanedioate 2-epimerase (rxn01974[c0]), EC 5.1.1.7
   LL-2,6-Diaminopimelate <=> meso-2,6-Diaminopimelate  (cytosol)
   Genes: mmp0917

7. meso-2,6-Diaminoheptanedioate carboxy-lyase (rxn00313[c0]), EC 4.1.1.20
   H+ + meso-2,6-Diaminopimelate => CO2 + L-Lysine  (cytosol)
   Genes: mmp1200

Genes: mmp0917, mmp1200, mmp0576, mmp0350, mmp1072, mmp0923